Model Exported from COBRA Toolbox (emilpaulitz/PCM): C5-Branched dibasic acid metabolism
Organism: Arabidopsis thaliana
4 reactions and 12 genes.

1. (2R,3S)-3-methylmalate:NAD+ oxidoreductase, EC 1.1.1.85
   Nicotinamide adenine dinucleotide - reduced + CO2, carbon dioxide + 2 H+, proton + 2-Oxobutanoate <=> Nicotinamide adenine dinucleotide + D-erythro-3-Methylmalate  (chloroplast)
   Genes: IMD1 or IMD3 or IMD2

2. (R)-2-methylmalate hydro-lyase (2-methylmaleate-forming), EC 4.2.1.35
   (R)-2-Methylmalate => H2O, water + 2-Methylmaleate  (chloroplast)
   Genes: GRMZM5G840002_T02.CDS or GRMZM2G010044_T03.CDS or GRMZM2G370852_T01.CDS or GRMZM2G010044_T02.CDS or GRMZM2G370852_T03.CDS or GRMZM2G010044_T01.CDS or GRMZM2G010044_T04.CDS or GRMZM5G840002_T03.CDS or GRMZM5G840002_T01.CDS
   Note: Evidence and GPR from Uniprot or BRENDA

3. 2-methylmaleate hydratase;, EC 4.2.1.35
   H2O, water + 2-Methylmaleate => D-erythro-3-Methylmalate  (chloroplast)
   Genes: GRMZM5G840002_T02.CDS or GRMZM2G370852_T03.CDS or GRMZM2G010044_T01.CDS or GRMZM2G370852_T01.CDS or GRMZM5G840002_T03.CDS or GRMZM5G840002_T01.CDS
   Note: Evidence and GPR from Uniprot or BRENDA

4. rxn05109, EC 2.3.3.21
   H2O, water + Pyruvate + [FA0705] CoA 2:0 [Acetyl coenzyme A] + H+, proton => Coenzyme A + (R)-2-Methylmalate  (chloroplast)
   Genes: unknown gene
   Note: Evidence and GPR from Uniprot or BRENDA

Genes: IMD1, IMD3, IMD2, GRMZM5G840002_T02.CDS, GRMZM2G010044_T03.CDS, GRMZM2G370852_T01.CDS, GRMZM2G010044_T02.CDS, GRMZM2G370852_T03.CDS, GRMZM2G010044_T01.CDS, GRMZM2G010044_T04.CDS, GRMZM5G840002_T03.CDS, GRMZM5G840002_T01.CDS